One subsystem of ecModel_batch (SysBioChalmers/EnzymeConstrained_humanModels), a genome-scale metabolic model of Homo sapiens: 1076 reactions and 62 genes (part 4 of 6).

534. hydroxylation of cerivastatin to M23 in hepatocytes (No1)
   H+ [endoplasmic reticulum] + NADPH [endoplasmic reticulum] + O2 [endoplasmic reticulum] + cerivastatin [endoplasmic reticulum] + 2.1786e-05 prot_P10632 [extracellular] -> H2O [endoplasmic reticulum] + NADP+ [endoplasmic reticulum] + cerivastatin-M23 [endoplasmic reticulum]
   Genes: CYP2C8

535. demethylation of cerivastatin-M23 to M24 in hepatocytes (arm)
   2 H+ + NADPH + O2 + SAH + cerivastatin-M23 -> pmet_CRVS23M24hc  (endoplasmic reticulum)
   Genes: CYP2C8 or CYP3A4

536. demethylation of cerivastatin-M23 to M24 in hepatocytes (No1)
   2.1786e-05 prot_P10632 [extracellular] + pmet_CRVS23M24hc [endoplasmic reticulum] -> H2O2 [endoplasmic reticulum] + NADP+ [endoplasmic reticulum] + SAM [endoplasmic reticulum] + cerivastatin-M24 [endoplasmic reticulum]
   Genes: CYP2C8

537. demethylation of cerivastatin-M23 to M24 in hepatocytes (No2)
   2.1786e-05 prot_P08684 [extracellular] + pmet_CRVS23M24hc [endoplasmic reticulum] -> H2O2 [endoplasmic reticulum] + NADP+ [endoplasmic reticulum] + SAM [endoplasmic reticulum] + cerivastatin-M24 [endoplasmic reticulum]
   Genes: CYP3A4

538. glucuronidation of cerivastatin-M23 (arm)
   UDP-glucuronate + cerivastatin-M23 -> pmet_CVM23GLUChc  (endoplasmic reticulum)
   Genes: UGT1A1 or UGT1A3

539. glucuronidation of cerivastatin-M23 (No1)
   1.9399e-07 prot_P22309 [extracellular] + pmet_CVM23GLUChc [endoplasmic reticulum] -> H+ [endoplasmic reticulum] + UDP [endoplasmic reticulum] + cerivastatin-M23-glucuronide [endoplasmic reticulum]
   Genes: UGT1A1

540. spontaneous conversion of glucuronide to cerivastatin-M31 in hepatocytes
   SAM + cerivastatin-M23-glucuronide -> glucuronate + H+ + SAH + cerivastatin-M31  (endoplasmic reticulum)

541. CRVSM31itr (reversible)
   cerivastatin-M31 [endoplasmic reticulum] -> cerivastatin-M31 [cytosol]

542. de-lactonization of cerivastatin-M31 to cerivastatin-M23 in hepatocytes
   H+ + H2O + SAH + cerivastatin-M31 -> SAM + cerivastatin-M23  (cytosol)

543. efflux of cerivastatin-M23 into bile
   ATP [cytosol] + H2O [cytosol] + cerivastatin-M23 [cytosol] -> ADP [cytosol] + H+ [cytosol] + Pi [cytosol] + cerivastatin-M23 [extracellular]
   Genes: ABCG2

544. exit of cerivastatin-M23 into hepatic vein (reversible)
   cerivastatin-M23 [extracellular] -> cerivastatin-M23 [cytosol]

545. exit of cerivastatin-M23 into hepatic vein
   cerivastatin-M23 [cytosol] -> cerivastatin-M23 [extracellular]

546. CRVSM31itr
   cerivastatin-M31 [cytosol] -> cerivastatin-M31 [endoplasmic reticulum]

547. beta-glucuronidase of cerivastatin-M23-glucuronide to M23 form (No1)
   H2O [endoplasmic reticulum] + cerivastatin-M23-glucuronide [endoplasmic reticulum] + 1.0064e-06 prot_P08236 [extracellular] -> glucuronate [endoplasmic reticulum] + cerivastatin-M23 [endoplasmic reticulum]
   Genes: GUSB

548. glucuronidation of cerivastatin-M23 (No2)
   1.9399e-07 prot_P35503 [extracellular] + pmet_CVM23GLUChc [endoplasmic reticulum] -> H+ [endoplasmic reticulum] + UDP [endoplasmic reticulum] + cerivastatin-M23-glucuronide [endoplasmic reticulum]
   Genes: UGT1A3

549. oxidation of atorvastatin acid to 2-hydroxy-atorvastatin-acid in hepatocytes (arm)
   H+ + NADPH + O2 + atorvastatin-acid -> pmet_2HATVACIDOXDhc  (endoplasmic reticulum)
   Genes: CYP3A5 or CYP2C8 or CYP3A4

550. oxidation of atorvastatin acid to 2-hydroxy-atorvastatin-acid in hepatocytes (No1)
   2.1786e-05 prot_P20815 [extracellular] + pmet_2HATVACIDOXDhc [endoplasmic reticulum] -> H2O [endoplasmic reticulum] + NADP+ [endoplasmic reticulum] + 2-hydroxy-atorvastatin-acid / ortho-hydroxy-atorvastatin acid [endoplasmic reticulum]
   Genes: CYP3A5

551. oxidation of atorvastatin acid to 2-hydroxy-atorvastatin-acid in hepatocytes (No2)
   2.1786e-05 prot_P10632 [extracellular] + pmet_2HATVACIDOXDhc [endoplasmic reticulum] -> H2O [endoplasmic reticulum] + NADP+ [endoplasmic reticulum] + 2-hydroxy-atorvastatin-acid / ortho-hydroxy-atorvastatin acid [endoplasmic reticulum]
   Genes: CYP2C8

552. oxidation of atorvastatin acid to 2-hydroxy-atorvastatin-acid in hepatocytes (No3)
   2.1786e-05 prot_P08684 [extracellular] + pmet_2HATVACIDOXDhc [endoplasmic reticulum] -> H2O [endoplasmic reticulum] + NADP+ [endoplasmic reticulum] + 2-hydroxy-atorvastatin-acid / ortho-hydroxy-atorvastatin acid [endoplasmic reticulum]
   Genes: CYP3A4

553. oxidation of atorvastatin acid to 4-hydroxy-atorvastatin-acid in hepatocytes (arm)
   H+ + NADPH + O2 + atorvastatin-acid -> pmet_4HATVACIDOXDhc  (endoplasmic reticulum)
   Genes: CYP3A5 or CYP2C8 or CYP3A4

554. oxidation of atorvastatin acid to 4-hydroxy-atorvastatin-acid in hepatocytes (No1)
   2.1786e-05 prot_P20815 [extracellular] + pmet_4HATVACIDOXDhc [endoplasmic reticulum] -> H2O [endoplasmic reticulum] + NADP+ [endoplasmic reticulum] + 4-hydroxy-atorvastatin-acid / para-hydroxy-atorvastatin acid [endoplasmic reticulum]
   Genes: CYP3A5

555. 4HATVACIDitr
   4-hydroxy-atorvastatin-acid / para-hydroxy-atorvastatin acid [endoplasmic reticulum] -> 4-hydroxy-atorvastatin-acid / para-hydroxy-atorvastatin acid [cytosol]

556. 4HATVACIDitr (reversible)
   4-hydroxy-atorvastatin-acid / para-hydroxy-atorvastatin acid [cytosol] -> 4-hydroxy-atorvastatin-acid / para-hydroxy-atorvastatin acid [endoplasmic reticulum]

557. efflux of 4-hydroxy-atorvastatin-acid into bile (arm)
   ATP + H2O + 4-hydroxy-atorvastatin-acid / para-hydroxy-atorvastatin acid -> pmet_4HATVACIDteb  (cytosol)
   Genes: ABCC2 or ABCB1

558. efflux of 4-hydroxy-atorvastatin-acid into bile (No1)
   9.4162e-05 prot_Q92887 [extracellular] + pmet_4HATVACIDteb [cytosol] -> ADP [cytosol] + H+ [cytosol] + Pi [cytosol] + 4-hydroxy-atorvastatin-acid / para-hydroxy-atorvastatin acid [extracellular]
   Genes: ABCC2

559. efflux of 4-hydroxy-atorvastatin-acid into bile (No2)
   9.4162e-05 prot_P08183 [extracellular] + pmet_4HATVACIDteb [cytosol] -> ADP [cytosol] + H+ [cytosol] + Pi [cytosol] + 4-hydroxy-atorvastatin-acid / para-hydroxy-atorvastatin acid [extracellular]
   Genes: ABCB1

560. oxidation of atorvastatin acid to 4-hydroxy-atorvastatin-acid in hepatocytes (No2)
   2.1786e-05 prot_P10632 [extracellular] + pmet_4HATVACIDOXDhc [endoplasmic reticulum] -> H2O [endoplasmic reticulum] + NADP+ [endoplasmic reticulum] + 4-hydroxy-atorvastatin-acid / para-hydroxy-atorvastatin acid [endoplasmic reticulum]
   Genes: CYP2C8

561. oxidation of atorvastatin acid to 4-hydroxy-atorvastatin-acid in hepatocytes (No3)
   2.1786e-05 prot_P08684 [extracellular] + pmet_4HATVACIDOXDhc [endoplasmic reticulum] -> H2O [endoplasmic reticulum] + NADP+ [endoplasmic reticulum] + 4-hydroxy-atorvastatin-acid / para-hydroxy-atorvastatin acid [endoplasmic reticulum]
   Genes: CYP3A4

562. glucuronidation of atorvastatin to atorvastatin acyl glucuronide (G2) in hepatocytes (arm)
   UDP-glucuronate + atorvastatin-acid -> pmet_ATVACYLGLUChc  (endoplasmic reticulum)
   Genes: UGT2B7 or UGT1A1 or ENSG00000242366 or UGT1A3 or UGT1A4

563. glucuronidation of atorvastatin to atorvastatin acyl glucuronide (G2) in hepatocytes (No1)
   1.9399e-07 prot_P16662 [extracellular] + pmet_ATVACYLGLUChc [endoplasmic reticulum] -> UDP [endoplasmic reticulum] + atorvastatin-acyl-glucuronide / G2 [endoplasmic reticulum]
   Genes: UGT2B7

564. spontaneous conversion of glucuronide (G2) to lactone form of atorvastatin
   atorvastatin-acyl-glucuronide / G2 -> glucuronate + atorvastatin-lactone  (endoplasmic reticulum)

565. oxidation of atorvastatin lactone to 2-hydroxy-atorvastatin-lactone in hepatocytes (arm)
   H+ + NADPH + O2 + atorvastatin-lactone -> pmet_2HATVLACOXDhc  (endoplasmic reticulum)
   Genes: CYP3A5 or CYP3A4

566. oxidation of atorvastatin lactone to 2-hydroxy-atorvastatin-lactone in hepatocytes (No1)
   2.1786e-05 prot_P20815 [extracellular] + pmet_2HATVLACOXDhc [endoplasmic reticulum] -> H2O [endoplasmic reticulum] + NADP+ [endoplasmic reticulum] + 2-hydroxy-atorvastatin-lactone / ortho-hydroxy-atorvastatin lactone [endoplasmic reticulum]
   Genes: CYP3A5

567. glucuronidation of 2-hydroxy-atorvastatin-lactone in hepatocytes (arm)
   UDP-glucuronate + 2-hydroxy-atorvastatin-lactone / ortho-hydroxy-atorvastatin lactone -> pmet_2HATVLACGLUChr  (endoplasmic reticulum)
   Genes: UGT1A3 or UGT1A4

568. glucuronidation of 2-hydroxy-atorvastatin-lactone in hepatocytes (No1)
   1.9399e-07 prot_P35503 [extracellular] + pmet_2HATVLACGLUChr [endoplasmic reticulum] -> H+ [endoplasmic reticulum] + UDP [endoplasmic reticulum] + 2-hydroxy-atorvastatin-lactone-glucuronide [endoplasmic reticulum]
   Genes: UGT1A3

569. 2HATVLACGLUCitr
   2-hydroxy-atorvastatin-lactone-glucuronide [endoplasmic reticulum] -> 2-hydroxy-atorvastatin-lactone-glucuronide [cytosol]

570. 2HATVLACGLUCitr (reversible)
   2-hydroxy-atorvastatin-lactone-glucuronide [cytosol] -> 2-hydroxy-atorvastatin-lactone-glucuronide [endoplasmic reticulum]

571. efflux of 2-hydroxy-atorvastatin-lactone-glucuronide into bile (arm)
   ATP + H2O + 2-hydroxy-atorvastatin-lactone-glucuronide -> pmet_2HATVLACGLUCteb  (cytosol)
   Genes: ABCC2 or ABCB1

572. efflux of 2-hydroxy-atorvastatin-lactone-glucuronide into bile (No1)
   9.4162e-05 prot_Q92887 [extracellular] + pmet_2HATVLACGLUCteb [cytosol] -> ADP [cytosol] + H+ [cytosol] + Pi [cytosol] + 2-hydroxy-atorvastatin-lactone-glucuronide [extracellular]
   Genes: ABCC2

573. efflux of 2-hydroxy-atorvastatin-lactone-glucuronide into bile (No2)
   9.4162e-05 prot_P08183 [extracellular] + pmet_2HATVLACGLUCteb [cytosol] -> ADP [cytosol] + H+ [cytosol] + Pi [cytosol] + 2-hydroxy-atorvastatin-lactone-glucuronide [extracellular]
   Genes: ABCB1

574. glucuronidation of 2-hydroxy-atorvastatin-lactone in hepatocytes (No2)
   1.9399e-07 prot_P22310 [extracellular] + pmet_2HATVLACGLUChr [endoplasmic reticulum] -> H+ [endoplasmic reticulum] + UDP [endoplasmic reticulum] + 2-hydroxy-atorvastatin-lactone-glucuronide [endoplasmic reticulum]
   Genes: UGT1A4

575. oxidation of atorvastatin lactone to 2-hydroxy-atorvastatin-lactone in hepatocytes (No2)
   2.1786e-05 prot_P08684 [extracellular] + pmet_2HATVLACOXDhc [endoplasmic reticulum] -> H2O [endoplasmic reticulum] + NADP+ [endoplasmic reticulum] + 2-hydroxy-atorvastatin-lactone / ortho-hydroxy-atorvastatin lactone [endoplasmic reticulum]
   Genes: CYP3A4

576. oxidation of atorvastatin lactone to 4-hydroxy-atorvastatin-lactone in hepatocytes (arm)
   H+ + NADPH + O2 + atorvastatin-lactone -> pmet_4HATVLACOXDhc  (endoplasmic reticulum)
   Genes: CYP3A5 or CYP3A4

577. oxidation of atorvastatin lactone to 4-hydroxy-atorvastatin-lactone in hepatocytes (No1)
   2.1786e-05 prot_P20815 [extracellular] + pmet_4HATVLACOXDhc [endoplasmic reticulum] -> H2O [endoplasmic reticulum] + NADP+ [endoplasmic reticulum] + 4-hydroxy-atorvastatin-lactone / para-hydroxy-atorvastatin lactone [endoplasmic reticulum]
   Genes: CYP3A5

578. oxidation of atorvastatin lactone to 4-hydroxy-atorvastatin-lactone in hepatocytes (No2)
   2.1786e-05 prot_P08684 [extracellular] + pmet_4HATVLACOXDhc [endoplasmic reticulum] -> H2O [endoplasmic reticulum] + NADP+ [endoplasmic reticulum] + 4-hydroxy-atorvastatin-lactone / para-hydroxy-atorvastatin lactone [endoplasmic reticulum]
   Genes: CYP3A4

579. glucuronidation of atorvastatin lactone to atorvastain lactone ether glucuronide (G3) in hepatocytes (arm)
   UDP-glucuronate + atorvastatin-lactone -> pmet_ATVLACGLCURhc  (endoplasmic reticulum)
   Genes: UGT2B7 or UGT1A1 or ENSG00000242366 or UGT1A3 or UGT1A4

580. glucuronidation of atorvastatin lactone to atorvastain lactone ether glucuronide (G3) in hepatocytes (No1)
   1.9399e-07 prot_P16662 [extracellular] + pmet_ATVLACGLCURhc [endoplasmic reticulum] -> H+ [endoplasmic reticulum] + UDP [endoplasmic reticulum] + atorvastatin-lactone-ether-glucuronide / G3 [endoplasmic reticulum]
   Genes: UGT2B7

581. spontaneous conversion of atorvastain lactone ether glucuronide (G3) to atorvastatin-lactone in hepatocytes
   H2O + atorvastatin-lactone-ether-glucuronide / G3 -> glucuronate + atorvastatin-lactone  (endoplasmic reticulum)

582. glucuronidation of atorvastatin lactone to atorvastain lactone ether glucuronide (G3) in hepatocytes (No2)
   1.9399e-07 prot_P22309 [extracellular] + pmet_ATVLACGLCURhc [endoplasmic reticulum] -> H+ [endoplasmic reticulum] + UDP [endoplasmic reticulum] + atorvastatin-lactone-ether-glucuronide / G3 [endoplasmic reticulum]
   Genes: UGT1A1

583. glucuronidation of atorvastatin lactone to atorvastain lactone ether glucuronide (G3) in hepatocytes (No3)
   1.9399e-07 prot_Q9HAW9 [extracellular] + pmet_ATVLACGLCURhc [endoplasmic reticulum] -> H+ [endoplasmic reticulum] + UDP [endoplasmic reticulum] + atorvastatin-lactone-ether-glucuronide / G3 [endoplasmic reticulum]
   Genes: ENSG00000242366

584. glucuronidation of atorvastatin lactone to atorvastain lactone ether glucuronide (G3) in hepatocytes (No4)
   1.9399e-07 prot_P35503 [extracellular] + pmet_ATVLACGLCURhc [endoplasmic reticulum] -> H+ [endoplasmic reticulum] + UDP [endoplasmic reticulum] + atorvastatin-lactone-ether-glucuronide / G3 [endoplasmic reticulum]
   Genes: UGT1A3

585. glucuronidation of atorvastatin lactone to atorvastain lactone ether glucuronide (G3) in hepatocytes (No5)
   1.9399e-07 prot_P22310 [extracellular] + pmet_ATVLACGLCURhc [endoplasmic reticulum] -> H+ [endoplasmic reticulum] + UDP [endoplasmic reticulum] + atorvastatin-lactone-ether-glucuronide / G3 [endoplasmic reticulum]
   Genes: UGT1A4

586. glucuronidation of atorvastatin to atorvastatin acyl glucuronide (G2) in hepatocytes (No2)
   1.9399e-07 prot_P22309 [extracellular] + pmet_ATVACYLGLUChc [endoplasmic reticulum] -> UDP [endoplasmic reticulum] + atorvastatin-acyl-glucuronide / G2 [endoplasmic reticulum]
   Genes: UGT1A1

587. glucuronidation of atorvastatin to atorvastatin acyl glucuronide (G2) in hepatocytes (No3)
   1.9399e-07 prot_Q9HAW9 [extracellular] + pmet_ATVACYLGLUChc [endoplasmic reticulum] -> UDP [endoplasmic reticulum] + atorvastatin-acyl-glucuronide / G2 [endoplasmic reticulum]
   Genes: ENSG00000242366

588. glucuronidation of atorvastatin to atorvastatin acyl glucuronide (G2) in hepatocytes (No4)
   1.9399e-07 prot_P35503 [extracellular] + pmet_ATVACYLGLUChc [endoplasmic reticulum] -> UDP [endoplasmic reticulum] + atorvastatin-acyl-glucuronide / G2 [endoplasmic reticulum]
   Genes: UGT1A3

589. glucuronidation of atorvastatin to atorvastatin acyl glucuronide (G2) in hepatocytes (No5)
   1.9399e-07 prot_P22310 [extracellular] + pmet_ATVACYLGLUChc [endoplasmic reticulum] -> UDP [endoplasmic reticulum] + atorvastatin-acyl-glucuronide / G2 [endoplasmic reticulum]
   Genes: UGT1A4

590. glucuronidation of atorvastatin to atorvastatin ether glucuronide (G1) in hepatocytes (arm)
   2 UDP-glucuronate + atorvastatin-acid -> pmet_ATVETHGLUChc  (endoplasmic reticulum)
   Genes: UGT1A9 or UGT1A3 or UGT1A4

591. glucuronidation of atorvastatin to atorvastatin ether glucuronide (G1) in hepatocytes (No1)
   1.9399e-07 prot_O60656 [extracellular] + pmet_ATVETHGLUChc [endoplasmic reticulum] -> 2 H+ [endoplasmic reticulum] + 2 UDP [endoplasmic reticulum] + atorvastatin-ether-glucuronide -G1 [endoplasmic reticulum]
   Genes: UGT1A9

592. spontaneous conversion of atorvastatin ether glucuronide (G1) to atorvastatin-acid
   2 H2O + atorvastatin-ether-glucuronide -G1 -> 2 glucuronate + atorvastatin-acid  (endoplasmic reticulum)

593. glucuronidation of atorvastatin to atorvastatin ether glucuronide (G1) in hepatocytes (No2)
   1.9399e-07 prot_P35503 [extracellular] + pmet_ATVETHGLUChc [endoplasmic reticulum] -> 2 H+ [endoplasmic reticulum] + 2 UDP [endoplasmic reticulum] + atorvastatin-ether-glucuronide -G1 [endoplasmic reticulum]
   Genes: UGT1A3

594. glucuronidation of atorvastatin to atorvastatin ether glucuronide (G1) in hepatocytes (No3)
   1.9399e-07 prot_P22310 [extracellular] + pmet_ATVETHGLUChc [endoplasmic reticulum] -> 2 H+ [endoplasmic reticulum] + 2 UDP [endoplasmic reticulum] + atorvastatin-ether-glucuronide -G1 [endoplasmic reticulum]
   Genes: UGT1A4

595. efflux of atorvastatin lactone by P-gp from the enterocytes into lumen (No1)
   ATP [cytosol] + H2O [cytosol] + atorvastatin-lactone [cytosol] + 9.4162e-05 prot_P08183 [extracellular] -> ADP [cytosol] + H+ [cytosol] + Pi [cytosol] + atorvastatin-lactone [extracellular]
   Genes: ABCB1

596. efflux of 4-hydroxy-atorvastatin-lactone into bile (arm)
   ATP + H2O + 4-hydroxy-atorvastatin-lactone / para-hydroxy-atorvastatin lactone -> pmet_4HATVLACteb  (cytosol)
   Genes: ABCC2 or ABCB1

597. efflux of 4-hydroxy-atorvastatin-lactone into bile (No1)
   9.4162e-05 prot_Q92887 [extracellular] + pmet_4HATVLACteb [cytosol] -> ADP [cytosol] + H+ [cytosol] + Pi [cytosol] + 4-hydroxy-atorvastatin-lactone / para-hydroxy-atorvastatin lactone [extracellular]
   Genes: ABCC2

598. efflux of 4-hydroxy-atorvastatin-lactone into bile (No2)
   9.4162e-05 prot_P08183 [extracellular] + pmet_4HATVLACteb [cytosol] -> ADP [cytosol] + H+ [cytosol] + Pi [cytosol] + 4-hydroxy-atorvastatin-lactone / para-hydroxy-atorvastatin lactone [extracellular]
   Genes: ABCB1

599. efflux of 2-hydroxy-atorvastatin-lactone into bile (arm)
   ATP + H2O + 2-hydroxy-atorvastatin-lactone / ortho-hydroxy-atorvastatin lactone -> pmet_2HATVLACteb  (cytosol)
   Genes: ABCC2 or ABCB1

600. efflux of 2-hydroxy-atorvastatin-lactone into bile (No1)
   9.4162e-05 prot_Q92887 [extracellular] + pmet_2HATVLACteb [cytosol] -> ADP [cytosol] + H+ [cytosol] + Pi [cytosol] + 2-hydroxy-atorvastatin-lactone / ortho-hydroxy-atorvastatin lactone [extracellular]
   Genes: ABCC2

601. efflux of 2-hydroxy-atorvastatin-lactone into bile (No2)
   9.4162e-05 prot_P08183 [extracellular] + pmet_2HATVLACteb [cytosol] -> ADP [cytosol] + H+ [cytosol] + Pi [cytosol] + 2-hydroxy-atorvastatin-lactone / ortho-hydroxy-atorvastatin lactone [extracellular]
   Genes: ABCB1

602. release of 2-hydroxy S-ibuprofen-glucuronide into hepatic vein
   2-hydroxy S-ibuprofen-glucuronide [cytosol] -> 2-hydroxy S-ibuprofen-glucuronide [extracellular]

603. release of 2-hydroxy S-ibuprofen-glucuronide into hepatic vein (reversible)
   2-hydroxy S-ibuprofen-glucuronide [extracellular] -> 2-hydroxy S-ibuprofen-glucuronide [cytosol]

604. 2HIBUPGLUC_Sitr (reversible)
   2-hydroxy S-ibuprofen-glucuronide [cytosol] -> 2-hydroxy S-ibuprofen-glucuronide [endoplasmic reticulum]

605. 2HIBUPGLUC Sitr
   2-hydroxy S-ibuprofen-glucuronide [endoplasmic reticulum] -> 2-hydroxy S-ibuprofen-glucuronide [cytosol]

606. release of R-2-hydroxy-ibuprofen into hepatic vein
   2-hydroxy-R-ibuprofen [cytosol] -> 2-hydroxy-R-ibuprofen [extracellular]

607. release of R-2-hydroxy-ibuprofen into hepatic vein (reversible)
   2-hydroxy-R-ibuprofen [extracellular] -> 2-hydroxy-R-ibuprofen [cytosol]

608. 2HIBUP_Ritr (reversible)
   2-hydroxy-R-ibuprofen [cytosol] -> 2-hydroxy-R-ibuprofen [endoplasmic reticulum]

609. 2HIBUP Ritr
   2-hydroxy-R-ibuprofen [endoplasmic reticulum] -> 2-hydroxy-R-ibuprofen [cytosol]

610. release of S-2-hydroxy-ibuprofen into hepatic vein
   2-hydroxy-S-ibuprofen [cytosol] -> 2-hydroxy-S-ibuprofen [extracellular]

611. release of S-2-hydroxy-ibuprofen into hepatic vein (reversible)
   2-hydroxy-S-ibuprofen [extracellular] -> 2-hydroxy-S-ibuprofen [cytosol]

612. 2HIBUP_Sitr (reversible)
   2-hydroxy-S-ibuprofen [cytosol] -> 2-hydroxy-S-ibuprofen [endoplasmic reticulum]

613. 2HIBUP Sitr
   2-hydroxy-S-ibuprofen [endoplasmic reticulum] -> 2-hydroxy-S-ibuprofen [cytosol]

614. glucuronidation of S-2-hydroxy ibuprofen (arm)
   UDP-glucuronate + 2-hydroxy-S-ibuprofen -> pmet_2HIBUP_SGLUhep  (endoplasmic reticulum)
   Genes: UGT2B7 or UGT1A9 or UGT1A3

615. glucuronidation of S-2-hydroxy ibuprofen (No1)
   1.9399e-07 prot_P16662 [extracellular] + pmet_2HIBUP_SGLUhep [endoplasmic reticulum] -> UDP [endoplasmic reticulum] + 2-hydroxy S-ibuprofen-glucuronide [endoplasmic reticulum]
   Genes: UGT2B7

616. glucuronidation of S-2-hydroxy ibuprofen (No2)
   1.9399e-07 prot_O60656 [extracellular] + pmet_2HIBUP_SGLUhep [endoplasmic reticulum] -> UDP [endoplasmic reticulum] + 2-hydroxy S-ibuprofen-glucuronide [endoplasmic reticulum]
   Genes: UGT1A9

617. glucuronidation of S-2-hydroxy ibuprofen (No3)
   1.9399e-07 prot_P35503 [extracellular] + pmet_2HIBUP_SGLUhep [endoplasmic reticulum] -> UDP [endoplasmic reticulum] + 2-hydroxy S-ibuprofen-glucuronide [endoplasmic reticulum]
   Genes: UGT1A3

618. demethylation of tacrolimus to 31-O-desmethyl tacrolimus in hepatocytes
   H+ + SAH + Tacrolimus -> SAM + 31-DMT or M-II, 31-O-desmethyl tacrolimus  (endoplasmic reticulum)

619. 31DMTitr
   31-DMT or M-II, 31-O-desmethyl tacrolimus [endoplasmic reticulum] -> 31-DMT or M-II, 31-O-desmethyl tacrolimus [cytosol]

620. efflux of 31-O-desmethyl tacrolimus into intestinal lumen by ABC transporter
   ATP [cytosol] + H2O [cytosol] + 31-DMT or M-II, 31-O-desmethyl tacrolimus [cytosol] -> ADP [cytosol] + H+ [cytosol] + Pi [cytosol] + 31-DMT or M-II, 31-O-desmethyl tacrolimus [extracellular]

621. exit of 31-O-desmethyl tacrolimus into portal blood (reversible)
   31-DMT or M-II, 31-O-desmethyl tacrolimus [extracellular] -> 31-DMT or M-II, 31-O-desmethyl tacrolimus [cytosol]

622. exit of 31-O-desmethyl tacrolimus into portal blood
   31-DMT or M-II, 31-O-desmethyl tacrolimus [cytosol] -> 31-DMT or M-II, 31-O-desmethyl tacrolimus [extracellular]

623. 31DMTitr (reversible)
   31-DMT or M-II, 31-O-desmethyl tacrolimus [cytosol] -> 31-DMT or M-II, 31-O-desmethyl tacrolimus [endoplasmic reticulum]

624. release of 3-hydroxy S-ibuprofen-glucuronide into hepatic vein
   3-hydroxy S-ibuprofen-glucuronide [cytosol] -> 3-hydroxy S-ibuprofen-glucuronide [extracellular]

625. release of 3-hydroxy S-ibuprofen-glucuronide into hepatic vein (reversible)
   3-hydroxy S-ibuprofen-glucuronide [extracellular] -> 3-hydroxy S-ibuprofen-glucuronide [cytosol]

626. 3HIBUPGLUC_Sitr (reversible)
   3-hydroxy S-ibuprofen-glucuronide [cytosol] -> 3-hydroxy S-ibuprofen-glucuronide [endoplasmic reticulum]

627. 3HIBUPGLUC Sitr
   3-hydroxy S-ibuprofen-glucuronide [endoplasmic reticulum] -> 3-hydroxy S-ibuprofen-glucuronide [cytosol]

628. release of R-3-hydroxy-ibuprofen into hepatic vein
   3-hydroxy R-ibuprofen [cytosol] -> 3-hydroxy R-ibuprofen [extracellular]

629. release of R-3-hydroxy-ibuprofen into hepatic vein (reversible)
   3-hydroxy R-ibuprofen [extracellular] -> 3-hydroxy R-ibuprofen [cytosol]

630. 3HIBUP_Ritr (reversible)
   3-hydroxy R-ibuprofen [cytosol] -> 3-hydroxy R-ibuprofen [endoplasmic reticulum]

631. 3HIBUP Ritr
   3-hydroxy R-ibuprofen [endoplasmic reticulum] -> 3-hydroxy R-ibuprofen [cytosol]

632. oxidation of R-3-hydroxy ibuprofen to R-carboxy ibuprofen (No1)
   O2 [cytosol] + 3-hydroxy R-ibuprofen [cytosol] + 1.7147e-05 prot_P11712 [extracellular] -> H+ [cytosol] + H2O [cytosol] + R-carboxy ibuprofen [cytosol]
   Genes: CYP2C9

633. release of R-carboxy ibuprofen into hepatic vein
   R-carboxy ibuprofen [cytosol] -> R-carboxy ibuprofen [extracellular]

634. release of R-carboxy ibuprofen into hepatic vein (reversible)
   R-carboxy ibuprofen [extracellular] -> R-carboxy ibuprofen [cytosol]

635. release of S-3-hydroxy-ibuprofen into hepatic vein
   3-hydroxy S-ibuprofen [cytosol] -> 3-hydroxy S-ibuprofen [extracellular]

636. release of S-3-hydroxy-ibuprofen into hepatic vein (reversible)
   3-hydroxy S-ibuprofen [extracellular] -> 3-hydroxy S-ibuprofen [cytosol]

637. 3HIBUP_Sitr (reversible)
   3-hydroxy S-ibuprofen [cytosol] -> 3-hydroxy S-ibuprofen [endoplasmic reticulum]

638. 3HIBUP Sitr
   3-hydroxy S-ibuprofen [endoplasmic reticulum] -> 3-hydroxy S-ibuprofen [cytosol]

639. oxidation of S-3-hydroxy ibuprofen to S-carboxy ibuprofen (No1)
   O2 [cytosol] + 3-hydroxy S-ibuprofen [cytosol] + 1.7147e-05 prot_P11712 [extracellular] -> H+ [cytosol] + H2O [cytosol] + S-carboxy ibuprofen [cytosol]
   Genes: CYP2C9

640. release of S-carboxy ibuprofen into hepatic vein
   S-carboxy ibuprofen [cytosol] -> S-carboxy ibuprofen [extracellular]

641. release of S-carboxy ibuprofen into hepatic vein (reversible)
   S-carboxy ibuprofen [extracellular] -> S-carboxy ibuprofen [cytosol]

642. CARIBUP Sitr
   S-carboxy ibuprofen [cytosol] -> S-carboxy ibuprofen [endoplasmic reticulum]

643. CARIBUP_Sitr (reversible)
   S-carboxy ibuprofen [endoplasmic reticulum] -> S-carboxy ibuprofen [cytosol]

644. glucuronidation of S-carboxy ibuprofen (arm)
   UDP-glucuronate + S-carboxy ibuprofen -> pmet_CARIBUP_SGLUhep  (endoplasmic reticulum)
   Genes: UGT2B7 or UGT1A9 or UGT1A3

645. glucuronidation of S-carboxy ibuprofen (No1)
   1.9399e-07 prot_P16662 [extracellular] + pmet_CARIBUP_SGLUhep [endoplasmic reticulum] -> UDP [endoplasmic reticulum] + S-carboxy ibuprofen glucuronide [endoplasmic reticulum]
   Genes: UGT2B7

646. CARIBUPGLU_Sitr (reversible)
   S-carboxy ibuprofen glucuronide [endoplasmic reticulum] -> S-carboxy ibuprofen glucuronide [cytosol]

647. release of S-carboxy ibuprofen glucuronide into hepatic vein
   S-carboxy ibuprofen glucuronide [cytosol] -> S-carboxy ibuprofen glucuronide [extracellular]

648. release of S-carboxy ibuprofen glucuronide into hepatic vein (reversible)
   S-carboxy ibuprofen glucuronide [extracellular] -> S-carboxy ibuprofen glucuronide [cytosol]

649. CARIBUPGLU Sitr
   S-carboxy ibuprofen glucuronide [cytosol] -> S-carboxy ibuprofen glucuronide [endoplasmic reticulum]

650. glucuronidation of S-carboxy ibuprofen (No2)
   1.9399e-07 prot_O60656 [extracellular] + pmet_CARIBUP_SGLUhep [endoplasmic reticulum] -> UDP [endoplasmic reticulum] + S-carboxy ibuprofen glucuronide [endoplasmic reticulum]
   Genes: UGT1A9

651. glucuronidation of S-carboxy ibuprofen (No3)
   1.9399e-07 prot_P35503 [extracellular] + pmet_CARIBUP_SGLUhep [endoplasmic reticulum] -> UDP [endoplasmic reticulum] + S-carboxy ibuprofen glucuronide [endoplasmic reticulum]
   Genes: UGT1A3

652. glucuronidation of S-3-hydroxy ibuprofen (arm)
   UDP-glucuronate + 3-hydroxy S-ibuprofen -> pmet_3HIBUP_SGLUhep  (endoplasmic reticulum)
   Genes: UGT2B7 or UGT1A9 or UGT1A3

653. glucuronidation of S-3-hydroxy ibuprofen (No1)
   1.9399e-07 prot_P16662 [extracellular] + pmet_3HIBUP_SGLUhep [endoplasmic reticulum] -> UDP [endoplasmic reticulum] + 3-hydroxy S-ibuprofen-glucuronide [endoplasmic reticulum]
   Genes: UGT2B7

654. glucuronidation of S-3-hydroxy ibuprofen (No2)
   1.9399e-07 prot_O60656 [extracellular] + pmet_3HIBUP_SGLUhep [endoplasmic reticulum] -> UDP [endoplasmic reticulum] + 3-hydroxy S-ibuprofen-glucuronide [endoplasmic reticulum]
   Genes: UGT1A9

655. glucuronidation of S-3-hydroxy ibuprofen (No3)
   1.9399e-07 prot_P35503 [extracellular] + pmet_3HIBUP_SGLUhep [endoplasmic reticulum] -> UDP [endoplasmic reticulum] + 3-hydroxy S-ibuprofen-glucuronide [endoplasmic reticulum]
   Genes: UGT1A3

656. release of 3-hydroxy-lovastatin acid form into bile
   ATP [cytosol] + H2O [cytosol] + 3''-hydroxy-lovastatin acid form [cytosol] -> ADP [cytosol] + H+ [cytosol] + Pi [cytosol] + 3''-hydroxy-lovastatin acid form [extracellular]

657. formation of 3-methoxy-acetaminophen in hepatocytes
   SAM + 3-hydroxy-acetaminophen -> H+ + SAH + 3-methoxy-acetaminophen  (cytosol)

658. sulphation of 3-methoxy-acetaminophen in hepatocytes
   PAPS + SAH + 3-methoxy-acetaminophen -> PAP + SAM + sulphate-conjugate-3-methoxy-acetaminophen  (cytosol)

659. PAPitr (reversible)
   PAP [cytosol] -> PAP [endoplasmic reticulum]

660. PAPitr
   PAP [endoplasmic reticulum] -> PAP [cytosol]

661. efflux of sulphate-conjugate-3-methoxy-acetaminophen into hepatic vein
   ATP [cytosol] + H2O [cytosol] + sulphate-conjugate-3-methoxy-acetaminophen [cytosol] -> ADP [cytosol] + H+ [cytosol] + Pi [cytosol] + sulphate-conjugate-3-methoxy-acetaminophen [extracellular]

662. 3MEACMPitr
   3-methoxy-acetaminophen [cytosol] -> 3-methoxy-acetaminophen [endoplasmic reticulum]

663. 3MEACMPitr (reversible)
   3-methoxy-acetaminophen [endoplasmic reticulum] -> 3-methoxy-acetaminophen [cytosol]

664. glucuronidation of 3-methoxy-acetaminophen in hepatocytes (arm)
   SAH + UDP-glucuronate + 3-methoxy-acetaminophen -> pmet_GLC3MEACPhr  (endoplasmic reticulum)
   Genes: UGT1A6 or UGT1A9 or UGT1A1

665. glucuronidation of 3-methoxy-acetaminophen in hepatocytes (No1)
   1.9399e-07 prot_P19224 [extracellular] + pmet_GLC3MEACPhr [endoplasmic reticulum] -> SAM [endoplasmic reticulum] + UDP [endoplasmic reticulum] + glucuronide-conjugate of 3-methoxy-acetaminophen [endoplasmic reticulum]
   Genes: UGT1A6

666. GLC3MEACPitr (reversible)
   glucuronide-conjugate of 3-methoxy-acetaminophen [endoplasmic reticulum] -> glucuronide-conjugate of 3-methoxy-acetaminophen [cytosol]

667. efflux of glucuronide-conjugate of 3-methoxy-acetaminophen into hepatic vein
   ATP [cytosol] + H2O [cytosol] + glucuronide-conjugate of 3-methoxy-acetaminophen [cytosol] -> ADP [cytosol] + H+ [cytosol] + Pi [cytosol] + glucuronide-conjugate of 3-methoxy-acetaminophen [extracellular]

668. GLC3MEACPitr
   glucuronide-conjugate of 3-methoxy-acetaminophen [cytosol] -> glucuronide-conjugate of 3-methoxy-acetaminophen [endoplasmic reticulum]

669. glucuronidation of 3-methoxy-acetaminophen in hepatocytes (No2)
   1.9399e-07 prot_O60656 [extracellular] + pmet_GLC3MEACPhr [endoplasmic reticulum] -> SAM [endoplasmic reticulum] + UDP [endoplasmic reticulum] + glucuronide-conjugate of 3-methoxy-acetaminophen [endoplasmic reticulum]
   Genes: UGT1A9

670. glucuronidation of 3-methoxy-acetaminophen in hepatocytes (No3)
   1.9399e-07 prot_P22309 [extracellular] + pmet_GLC3MEACPhr [endoplasmic reticulum] -> SAM [endoplasmic reticulum] + UDP [endoplasmic reticulum] + glucuronide-conjugate of 3-methoxy-acetaminophen [endoplasmic reticulum]
   Genes: UGT1A1

671. efflux of 3-OH-acetaminophen into hepatic vein
   ATP [cytosol] + H2O [cytosol] + 3-hydroxy-acetaminophen [cytosol] -> ADP [cytosol] + H+ [cytosol] + Pi [cytosol] + 3-hydroxy-acetaminophen [extracellular]

672. excretion of 4-beta-OH-gliclazide into bile
   ATP [cytosol] + H2O [cytosol] + 4-beta-OH-gliclazide [cytosol] -> ADP [cytosol] + H+ [cytosol] + Pi [cytosol] + 4-beta-OH-gliclazide [extracellular]

673. excretion of 4-beta-OH-gliclazide into hepatic vein (reversible)
   4-beta-OH-gliclazide [extracellular] -> 4-beta-OH-gliclazide [cytosol]

674. excretion of 4-beta-OH-gliclazide into hepatic vein
   4-beta-OH-gliclazide [cytosol] -> 4-beta-OH-gliclazide [extracellular]

675. 4BHGLZitr (reversible)
   4-beta-OH-gliclazide [cytosol] -> 4-beta-OH-gliclazide [endoplasmic reticulum]

676. 4BHGLZitr
   4-beta-OH-gliclazide [endoplasmic reticulum] -> 4-beta-OH-gliclazide [cytosol]

677. oxidation of gliclazide to 4-beta-OH-gliclazide in hepatocytes
   H+ + NADPH + O2 + Gliclazide -> H2O + NADP+ + 4-beta-OH-gliclazide  (endoplasmic reticulum)

678. efflux of 4-OH-midazolam-glucuronide into hepatic vein
   4-OH-midazolam-glucuronide [cytosol] -> 4-OH-midazolam-glucuronide [extracellular]

679. efflux of 4-OH-midazolam-glucuronide into hepatic vein (reversible)
   4-OH-midazolam-glucuronide [extracellular] -> 4-OH-midazolam-glucuronide [cytosol]

680. 4HMDGLUCitr (reversible)
   4-OH-midazolam-glucuronide [cytosol] -> 4-OH-midazolam-glucuronide [endoplasmic reticulum]

681. 4HMDGLUCitr
   4-OH-midazolam-glucuronide [endoplasmic reticulum] -> 4-OH-midazolam-glucuronide [cytosol]

682. efflux of 4-OH-midazolam into hepatic vein
   4-OH-midazolam [cytosol] -> 4-OH-midazolam [extracellular]

683. efflux of 4-OH-midazolam into hepatic vein (reversible)
   4-OH-midazolam [extracellular] -> 4-OH-midazolam [cytosol]

684. 4OHMDZitr (reversible)
   4-OH-midazolam [cytosol] -> 4-OH-midazolam [endoplasmic reticulum]

685. 4OHMDZitr
   4-OH-midazolam [endoplasmic reticulum] -> 4-OH-midazolam [cytosol]

686. oxidation of 4-OH-midazolam to 1,4-Dihydroxy-midazolam in hepatocytes (arm)
   H+ + NADPH + O2 + 4-OH-midazolam -> pmet_14HMDZALThr  (endoplasmic reticulum)
   Genes: CYP3A5 or CYP3A4

687. oxidation of 4-OH-midazolam to 1,4-Dihydroxy-midazolam in hepatocytes (No1)
   2.1786e-05 prot_P20815 [extracellular] + pmet_14HMDZALThr [endoplasmic reticulum] -> H2O [endoplasmic reticulum] + NADP+ [endoplasmic reticulum] + 1,4-Dihydroxy-midazolam [endoplasmic reticulum]
   Genes: CYP3A5

688. oxidation of 4-OH-midazolam to 1,4-Dihydroxy-midazolam in hepatocytes (No2)
   2.1786e-05 prot_P08684 [extracellular] + pmet_14HMDZALThr [endoplasmic reticulum] -> H2O [endoplasmic reticulum] + NADP+ [endoplasmic reticulum] + 1,4-Dihydroxy-midazolam [endoplasmic reticulum]
   Genes: CYP3A4

689. glucuronidation of 4-OH-midazolam in enterocytes (arm)
   UDP-glucuronate + 4-OH-midazolam -> pmet_4HMDZGLUChr  (endoplasmic reticulum)
   Genes: UGT2B4 or UGT2B7 or UGT1A4

690. glucuronidation of 4-OH-midazolam in enterocytes (No1)
   1.9399e-07 prot_P06133 [extracellular] + pmet_4HMDZGLUChr [endoplasmic reticulum] -> H+ [endoplasmic reticulum] + UDP [endoplasmic reticulum] + 4-OH-midazolam-glucuronide [endoplasmic reticulum]
   Genes: UGT2B4

691. glucuronidation of 4-OH-midazolam in enterocytes (No2)
   1.9399e-07 prot_P16662 [extracellular] + pmet_4HMDZGLUChr [endoplasmic reticulum] -> H+ [endoplasmic reticulum] + UDP [endoplasmic reticulum] + 4-OH-midazolam-glucuronide [endoplasmic reticulum]
   Genes: UGT2B7

692. glucuronidation of 4-OH-midazolam in enterocytes (No3)
   1.9399e-07 prot_P22310 [extracellular] + pmet_4HMDZGLUChr [endoplasmic reticulum] -> H+ [endoplasmic reticulum] + UDP [endoplasmic reticulum] + 4-OH-midazolam-glucuronide [endoplasmic reticulum]
   Genes: UGT1A4

693. excretion of 6-alpha-OH-gliclazide into bile
   ATP [cytosol] + H2O [cytosol] + 6-alpha-OH-gliclazide [cytosol] -> ADP [cytosol] + H+ [cytosol] + Pi [cytosol] + 6-alpha-OH-gliclazide [extracellular]

694. excretion of 6-alpha-OH-gliclazide into hepatic vein (reversible)
   6-alpha-OH-gliclazide [extracellular] -> 6-alpha-OH-gliclazide [cytosol]

695. excretion of 6-alpha-OH-gliclazide into hepatic vein
   6-alpha-OH-gliclazide [cytosol] -> 6-alpha-OH-gliclazide [extracellular]

696. 6AHGLZitr (reversible)
   6-alpha-OH-gliclazide [cytosol] -> 6-alpha-OH-gliclazide [endoplasmic reticulum]

697. 6AHGLZitr
   6-alpha-OH-gliclazide [endoplasmic reticulum] -> 6-alpha-OH-gliclazide [cytosol]

698. oxidation of gliclazide to 6-alpha-OH-gliclazide in hepatocytes
   H+ + NADPH + O2 + Gliclazide -> H2O + NADP+ + 6-alpha-OH-gliclazide  (endoplasmic reticulum)

699. excretion of 6-beta-OH-gliclazide into bile
   ATP [cytosol] + H2O [cytosol] + 6-beta-OH-gliclazide [cytosol] -> ADP [cytosol] + H+ [cytosol] + Pi [cytosol] + 6-beta-OH-gliclazide [extracellular]

Subsystem: Drug metabolism